Glycolysis/gluconeogenesis in Streptococcus agalactiae GB00640
Subsystem of AGORA2 Streptococcus agalactiae GB00640, a genome-scale metabolic model of Streptococcus agalactiae GB00640, version 2.01. It holds 34 reactions and 50 genes.

- Water + Salicin 6-phosphate -> 2-(Hydroxymethyl)phenol + D-Glucose 6-phosphate in the cytosol. 6-phospho-beta-glucosidase (EC 3.2.1.86), encoded by SAG0334_RS113265 or WP_000989482.1 or WP_000215674.1 or SAG0334_RS112175. MetaNetX MNXR68225.
- D-Glucose 6-phosphate <-> beta-D-glucose 6-phosphate in the cytosol. alpha-D-Glucose 6-phosphate ketol-isomerase (EC 5.3.1.9), encoded by SAG0334_RS117325 or QOR44_RS02235. MetaNetX MNXR69084.
- beta-D-glucose 6-phosphate <-> D-Fructose 6-phosphate in the cytosol. beta-D-Glucose 6-phosphate ketol-isomerase (EC 5.3.1.9), encoded by QOR44_RS02235 or SAG0334_RS117325. MetaNetX MNXR82946.
- ATP + D-Fructose 6-phosphate -> ADP + D-Fructose 1,6-bisphosphate + proton in the cytosol. Phosphofructokinase (EC 2.7.1.11), encoded by 1154925.3.1905_22.peg. MetaNetX MNXR102507.
- D-Fructose 1,6-bisphosphate <-> Dihydroxyacetone phosphate + Glyceraldehyde 3-phosphate in the cytosol. Fructose-Bisphosphate Aldolase (EC 4.1.2.13), encoded by 1154925.3.647_5.peg. Rhea 14732; KEGG R01068; MetaNetX MNXR99459.
- Dihydroxyacetone phosphate <-> Glyceraldehyde 3-phosphate in the cytosol. Triose-Phosphate Isomerase (EC 5.3.1.1), encoded by 1154925.3.1749_45.peg. KEGG R01015; MetaNetX MNXR104918.
- Glyceraldehyde 3-phosphate + Water + Nicotinamide adenine dinucleotide phosphate -> 3-Phospho-D-glycerate + 2 proton + Nicotinamide adenine dinucleotide phosphate - reduced in the cytosol. glyceraldehyde-3-phosphate dehydrogenase (NADP+) irreversible, encoded by SAG0334_RS112020.
- 3-Phospho-D-glycerate + ATP <-> 3-Phospho-D-glyceroyl phosphate + ADP in the cytosol. Phosphoglycerate Kinase (EC 2.7.2.3), encoded by 1154925.3.1489_30.peg. Rhea 14804; KEGG R01512; MetaNetX MNXR102538.
- Glyceraldehyde 3-phosphate + Nicotinamide adenine dinucleotide + hydrogenphosphate <-> 3-Phospho-D-glyceroyl phosphate + proton + Nicotinamide adenine dinucleotide - reduced in the cytosol. Glyceraldehyde-3-Phosphate Dehydrogenase (EC 1.2.1.12, 1.2.1.59), no gene assigned. Rhea 10303; KEGG R01061; MetaNetX MNXR100040.
- Glyceraldehyde 3-phosphate + Nicotinamide adenine dinucleotide phosphate + hydrogenphosphate <-> 3-Phospho-D-glyceroyl phosphate + proton + Nicotinamide adenine dinucleotide phosphate - reduced in the cytosol. D-Glyceraldehyde-3-phosphate:NADP+ oxidoreductase(phosphorylating) (EC 1.2.1.13, 1.2.1.59), encoded by 1154925.3.1814_12.peg. MetaNetX MNXR50925.
- D-Glycerate 2-phosphate <-> 3-Phospho-D-glycerate in the cytosol. Phosphoglycerate Mutase (EC 5.4.2.1, 5.4.2.11, 5.4.2.12), encoded by 1154925.3.1750_33.peg. Rhea 15904; KEGG R01518; MetaNetX MNXR102547.
- D-Fructose 1,6-bisphosphate + Water -> D-Fructose 6-phosphate + hydrogenphosphate in the cytosol. Fructose-Bisphosphatase (EC 3.1.3.11), encoded by 1154925.3.1165_9.peg. MetaNetX MNXR99465.
- D-Glucose 6-phosphate <-> D-Fructose 6-phosphate in the cytosol. Glucose-6-Phosphate Isomerase (EC 5.3.1.9), encoded by 1154925.3.738_27.peg. MetaNetX MNXR102535.
- D-Glucose 1-phosphate <-> D-Glucose 6-phosphate in the cytosol. Phosphoglucomutase (EC 5.4.2.2, 5.4.2.5, 5.4.2.8), encoded by WP_001106851.1 or SAG0334_RS113435 or WP_000222544.1. KEGG R08639; MetaNetX MNXR102548.
- Water + Salicin 6-phosphate -> 2-(Hydroxymethyl)phenol + beta-D-glucose 6-phosphate in the cytosol. Salicin 6 phosphate glucohydrolase (EC 3.2.1.86), encoded by (SAG0334_RS112175 or SAG0334_RS113265 or WP_000989482.1 or WP_000215674.1) or (SAG0334_RS112175 or WP_000215674.1 or WP_000989482.1 or SAG0334_RS113265). MetaNetX MNXR54928.
- Arbutin 6-phosphate + Water -> D-Glucose 6-phosphate + Hydroquinone in the cytosol. Arbutin 6-phosphate glucohydrolase (EC 3.2.1.86), encoded by SAG0334_RS112175 or SAG0334_RS113265 or WP_000989482.1 or WP_000215674.1. MetaNetX MNXR80352.
- Arbutin 6-phosphate + Water -> beta-D-glucose 6-phosphate + Hydroquinone in the cytosol. Arbutin 6-phosphate glucohydrolase (EC 3.2.1.86), encoded by (WP_000215674.1 or WP_000989482.1 or SAG0334_RS113265 or SAG0334_RS112175) or (SAG0334_RS112175 or SAG0334_RS113265 or WP_000215674.1 or WP_000989482.1). MetaNetX MNXR79708.
- Ethanol + Nicotinamide adenine dinucleotide <-> Acetaldehyde + proton + Nicotinamide adenine dinucleotide - reduced in the cytosol. alcohol dehydrogenase (ethanol) (EC 1.1.1.1, 1.1.1.71), encoded by (SAG0334_RS116735 or QOR44_RS07990 or SAG0334_RS116730 or SAG0334_RS115940) or (SAG0334_RS116735 or QOR44_RS07990 or SAG0334_RS116730 or SAG0334_RS115940). Rhea 25293; KEGG R00754; MetaNetX MNXR95725.
- Acetaldehyde + Water + Nicotinamide adenine dinucleotide -> Acetate + 2 proton + Nicotinamide adenine dinucleotide - reduced in the cytosol. Aldehyde Dehydrogenase (Acetaldehyde, NAD) (EC 1.2.1.3, 1.2.1.5), encoded by WP_000323650.1. Rhea 25297; KEGG R00710; MetaNetX MNXR95749.
- Acetate + ATP + Coenzyme A -> Acetyl-CoA + AMP + Diphosphate in the cytosol. Acetyl Coenzyme A Synthetase (EC 6.2.1.1), no gene assigned. Rhea 23179; KEGG R00235; MetaNetX MNXR95413.
- S-Acetyldihydrolipoamide + Coenzyme A <-> Acetyl-CoA + dihydrolipoamide in the cytosol. pyruvate dehydrogenase (dihydrolipoamide) reversible (EC 2.3.1.12), encoded by SAG0334_RS111745. MetaNetX MNXR55828.
- dihydrolipoamide + Nicotinamide adenine dinucleotide -> proton + lipoamide + Nicotinamide adenine dinucleotide - reduced in the cytosol. pyruvate dehydrogenase (dihydrolipoamide dehydrogenase) (EC 1.8.1.4), encoded by SAG0334_RS111740 or SAG0334_RS117720. MetaNetX MNXR55548.
- D-Glyceraldehyde + Water + Nicotinamide adenine dinucleotide -> D-glycerate + 2 proton + Nicotinamide adenine dinucleotide - reduced in the cytosol. aldehyde dehydrogenase D glyceraldehyde NAD, encoded by WP_000323650.1.
- 6-Phospho-beta-D-glucosyl-(1,4)-D-glucose + Water -> D-Glucose 6-phosphate + D-glucose in the cytosol. 6-phospho-beta-glucosidase (EC 3.2.1.86), encoded by (SAG0334_RS112175 or WP_000989482.1 or WP_000215674.1 or SAG0334_RS113265) or (WP_000989482.1 or WP_000215674.1 or SAG0334_RS113265 or SAG0334_RS112175). MetaNetX MNXR93692.
- beta D-glucose <-> D-glucose in the cytosol. aldose 1-epimerase (glucose), reversible (EC 5.1.3.3), encoded by SAG0334_RS115815 or QOR44_RS02455 or SAG0334_RS115810. MetaNetX MNXR93728.
- ATP + D-glucose -> ADP + D-Glucose 6-phosphate + proton in the cytosol. Hexokinase (D-Glucose:ATP) (EC 2.7.1.1, 2.7.1.2), encoded by SAG0334_RS115655 or WP_000038549.1. Rhea 17828; KEGG R00299; MetaNetX MNXR100612.
- D-Glycerate 2-phosphate <-> Water + Phosphoenolpyruvate in the cytosol. Enolase (EC 4.2.1.11), encoded by 1154925.3.1642_3.peg. Rhea 10167; KEGG R00658; MetaNetX MNXR97932.
- ADP + proton + Phosphoenolpyruvate -> ATP + Pyruvate in the cytosol. Pyruvate Kinase (EC 2.7.1.40), encoded by 1154925.3.1906_36.peg. Rhea 18160; KEGG R00200; MetaNetX MNXR103371.
- L-lactate + Nicotinamide adenine dinucleotide <-> proton + Nicotinamide adenine dinucleotide - reduced + Pyruvate in the cytosol. L-Lactate Dehydrogenase (EC 1.1.1.27), encoded by (QOR44_RS04470 or SAG0334_RS111500 or WP_000197049.1 or SAG0334_RS117795) or (SAG0334_RS111500 or QOR44_RS04470 or SAG0334_RS117795 or WP_000197049.1). Rhea 23447; KEGG R00703; MetaNetX MNXR101040.
- ATP + hydrogenphosphate + Pyruvate -> AMP + proton + Phosphoenolpyruvate + Diphosphate in the cytosol. Pyruvate,phosphate dikinase. (EC 2.7.9.1), encoded by WP_000448259.1 or SAG0334_RS118470. MetaNetX MNXR4389.
- ATP + D-Fructose 1-phosphate -> ADP + D-Fructose 1,6-bisphosphate + proton in the cytosol. fructose-1-phosphate kinase (EC 2.7.1.56), encoded by ((SAG0334_RS114135 or WP_000604243.1) and (WP_000640758.1 or SAG0334_RS120150)) or (SAG0334_RS115830 or WP_000136463.1). MetaNetX MNXR2301.
- ATP + D-Glucose 1-phosphate + proton -> ADP alpha-D-glucoside(2-) + Diphosphate in the cytosol. glucose-1-phosphate adenylyltransferase (EC 2.7.7.27), encoded by (QOR44_RS04090 or SAG0334_RS111875) and SAG0334_RS111870. MetaNetX MNXR33815.
- ATP + beta D-glucose -> ADP + beta-D-glucose 6-phosphate + proton in the cytosol. ATPD-glucose 6-phosphotransferase (EC 2.7.1.1), encoded by SAG0334_RS115655 or WP_000038549.1. MetaNetX MNXR5673.
- ATP + D-Tagatose 6-phosphate -> ADP + proton + D-Tagatose 1,6-biphosphate in the cytosol. Phosphofructokinase (EC 2.7.1.11), encoded by ((WP_000640758.1 or SAG0334_RS120150) and (WP_000604243.1 or SAG0334_RS114135)) or SAG0334_RS111585 or SAG0334_RS113890 or (SAG0334_RS115830 or WP_000136463.1). MetaNetX MNXR4173.

Genes: SAG0334_RS113265, WP_000989482.1, WP_000215674.1, SAG0334_RS112175, SAG0334_RS116735, QOR44_RS07990, SAG0334_RS116730, SAG0334_RS115940, WP_000323650.1, SAG0334_RS112020, 1154925.3.1642_3.peg, 1154925.3.647_5.peg, 1154925.3.1165_9.peg, SAG0334_RS114135, WP_000604243.1, WP_000640758.1, SAG0334_RS120150, SAG0334_RS115830, WP_000136463.1, SAG0334_RS117325, QOR44_RS02235, SAG0334_RS115815, QOR44_RS02455, SAG0334_RS115810, 1154925.3.1814_12.peg, QOR44_RS04090, SAG0334_RS111875, SAG0334_RS111870, SAG0334_RS115655, WP_000038549.1, QOR44_RS04470, SAG0334_RS111500, WP_000197049.1, SAG0334_RS117795, SAG0334_RS111745, SAG0334_RS111740, SAG0334_RS117720, 1154925.3.1905_22.peg, SAG0334_RS111585, SAG0334_RS113890, 1154925.3.738_27.peg, 1154925.3.1489_30.peg, 1154925.3.1750_33.peg, WP_001106851.1, SAG0334_RS113435, WP_000222544.1, WP_000448259.1, SAG0334_RS118470, 1154925.3.1906_36.peg, 1154925.3.1749_45.peg